Reactions with no subsystem in Saccharomyces cerevisiae S288C (part 61 of 132)
Subsystem of modelSCE_Insulin (edkerk/pcSecYeastSpecies), a genome-scale metabolic model of Saccharomyces cerevisiae S288C. It holds 21258 reactions and 874 genes.

11618. Mach_Ribosome_Assembly_Factors_complex_formation
   YAL005C_folding [cytoplasm] + YBR247C_folding [nucleus] + YCL031C_folding [nucleus] + YCL059C_folding [nucleus] + YCR057C_folding [nucleus] + YEL026W_folding [nucleus] + YER082C_folding [nucleus] + YER127W_folding [nucleus] + YHR148W_folding [nucleus] + YHR196W_folding [nucleus] + YIL035C_folding [cytoplasm] + YKL143W_folding [cytoplasm] + YKR060W_folding [nucleus] + YDL014W_folding [nucleus] + YDL148C_folding [nucleus] + YDL153C_folding [nucleus] + YDL213C_folding [nucleus] + YDR324C_folding [nucleus] + YDR339C_folding [nucleus] + YDR449C_folding [nucleus] + YGL120C_folding [nucleus] + YGR090W_folding [nucleus] + YGR128C_folding [nucleus] + YJL010C_folding [nucleus] + YJL069C_folding [nucleus] + YJL109C_folding [nucleus] + YJR002W_folding [nucleus] + YLL011W_folding [nucleus] + YLR129W_folding [nucleus] + YLR186W_folding [nucleus] + YLR197W_folding [nucleus] + YLR222C_folding [nucleus] + YLR409C_folding [nucleus] + YLR430W_folding [nucleus] + YML093W_folding [nucleus] + YMR093W_folding [nucleus] + YMR128W_folding [nucleus] + YMR229C_folding [nucleus] + YMR290C_folding [nucleus] + YNL075W_folding [nucleus] + YOL010W_folding [nucleus] + YOR004W_folding [mitochondrion] + YOR078W_folding [nucleus] + YOR310C_folding [nucleus] + YPL126W_folding [nucleus] + YPL217C_folding [cytoplasm] + YPR137W_folding [nucleus] + YPR144C_folding [nucleus] + YAL025C_folding [nucleus] + YBR267W_folding [cytoplasm] + YCL054W_folding [nucleus] + YCR072C_folding [nucleus] + YER002W_folding [nucleus] + YER006W_folding [nucleus] + YER126C_folding [nucleus] + YHR052W_folding [nucleus] + YHR066W_folding [nucleus] + YHR088W_folding [nucleus] + YHR170W_folding [cytoplasm] + YIR012W_folding [cytoplasm] + YIR026C_folding [nucleus] + YKL009W_folding [nucleus] + YKL082C_folding [nucleus] + YKL172W_folding [nucleus] + YKL186C_folding [nucleus] + YKR081C_folding [nucleus] + YDR087C_folding [nucleus] + YDR101C_folding [cytoplasm] + YDR312W_folding [nucleus] + YGL029W_folding [nucleus] + YGL099W_folding [cytoplasm] + YGL111W_folding [nucleus] + YGL173C_folding [cytoplasm] + YGR103W_folding [nucleus] + YGR245C_folding [nucleus] + YJL050W_folding [nucleus] + YLR002C_folding [nucleus] + YLR009W_folding [cytoplasm] + YLR074C_folding [cytoplasm] + YLR106C_folding [nucleus] + YLR175W_folding [nucleus] + YLR387C_folding [cytoplasm] + YLR449W_folding [nucleus] + YML074C_folding [nucleus] + YMR049C_folding [nucleus] + YNL002C_folding [nucleus] + YNL061W_folding [nucleus] + YNL110C_folding [cytoplasm] + YNR053C_folding [nucleus] + YOL077C_folding [nucleus] + YOR272W_folding [nucleus] + YOR294W_folding [nucleus] + YPL093W_folding [nucleus] + YPL146C_folding [nucleus] + YPL169C_folding [cytoplasm] + YPL211W_folding [cytoplasm] + YPR016C_folding [cytoplasm] + YPR143W_folding [nucleus] + YBL004W_folding [cytoplasm] + YEL055C_folding [nucleus] + YHR065C_folding [nucleus] + YHR169W_folding [nucleus] + YIL091C_folding [nucleus] + YKL078W_folding [nucleus] + YKL099C_folding [nucleus] + YDR021W_folding [nucleus] + YDR365C_folding [nucleus] + YGL019W_folding [cytoplasm] + YGL171W_folding [nucleus] + YGR081C_folding [nucleus] + YGR159C_folding [nucleus] + YGR251W_folding [nucleus] + YGR280C_folding [nucleus] + YJL033W_folding [nucleus] + YLR068W_folding [nucleus] + YLR336C_folding [nucleus] + YNL224C_folding [cytoplasm] + YNR054C_folding [nucleus] + YOR039W_folding [cytoplasm] + YOR061W_folding [cytoplasm] + YOR287C_folding [nucleus] + YPR112C_folding [nucleus] + YBR142W_folding [nucleus] + YHR085W_folding [nucleus] + YHR197W_folding [nucleus] + YKL014C_folding [nucleus] + YKL021C_folding [nucleus] + YKR024C_folding [nucleus] + YFL002C_folding [nucleus] + YFR001W_folding [nucleus] + YDL031W_folding [nucleus] + YDR060W_folding [nucleus] + YDR412W_folding [nucleus] + YDR496C_folding [nucleus] + YGL078C_folding [nucleus] + YGL246C_folding [nucleus] + YGR276C_folding [nucleus] + YJL122W_folding [cytoplasm] + YJR041C_folding [nucleus] + YLL008W_folding [nucleus] + YLL024C_folding [extracellular] + YLL034C_folding [nucleus] + YLR022C_folding [cytoplasm] + YLR059C_folding [mitochondrion] + YLR221C_folding [nucleus] + YLR276C_folding [nucleus] + YLR397C_folding [cytoplasm] + YMR285C_folding [cytoplasm] + YNL112W_folding [cytoplasm] + YNL163C_folding [cytoplasm] + YNL182C_folding [nucleus] + YNL227C_folding [nucleus] + YNR038W_folding [nucleus] + YOL041C_folding [nucleus] + YOL144W_folding [nucleus] + YOR048C_folding [nucleus] + YOR206W_folding [nucleus] + YPL012W_folding [cytoplasm] + YPL043W_folding [nucleus] → Mach_Ribosome_Assembly_Factors_complex [cytoplasm]

11619. YAL025C Misfolding (YAL025C_misfold_n)
   YAL025C_folding → YAL025C_misfolding  (nucleus)

11620. YAL025C Misfolding (YAL025C_degradation_misfolding_n)
   YAL025C_misfolding → YAL025C_subunit  (nucleus)

11621. YBR142W folding into n (YBR142W_folding_n)
   YBR142W_peptide → YBR142W_folding  (nucleus)

11622. YBR142W Misfolding (YBR142W_misfold_n)
   YBR142W_folding → YBR142W_misfolding  (nucleus)

11623. YBR142W Misfolding (YBR142W_degradation_misfolding_n)
   YBR142W_misfolding → YBR142W_subunit  (nucleus)

11624. YBR247C folding into n (YBR247C_folding_n)
   YBR247C_peptide → YBR247C_folding  (nucleus)

11625. YBR247C Misfolding (YBR247C_misfold_n)
   YBR247C_folding → YBR247C_misfolding  (nucleus)

11626. YBR247C Misfolding (YBR247C_degradation_misfolding_n)
   YBR247C_misfolding → YBR247C_subunit  (nucleus)

11627. YCL031C folding into n (YCL031C_folding_n)
   YCL031C_peptide → YCL031C_folding  (nucleus)

11628. YCL031C Misfolding (YCL031C_misfold_n)
   YCL031C_folding → YCL031C_misfolding  (nucleus)

11629. YCL031C Misfolding (YCL031C_degradation_misfolding_n)
   YCL031C_misfolding → YCL031C_subunit  (nucleus)

11630. YCL054W folding into n (YCL054W_folding_n)
   YCL054W_peptide → YCL054W_folding  (nucleus)

11631. YCL054W Misfolding (YCL054W_misfold_n)
   YCL054W_folding → YCL054W_misfolding  (nucleus)

11632. YCL054W Misfolding (YCL054W_degradation_misfolding_n)
   YCL054W_misfolding → YCL054W_subunit  (nucleus)

11633. YCL059C folding into n (YCL059C_folding_n)
   YCL059C_peptide → YCL059C_folding  (nucleus)

11634. YCL059C Misfolding (YCL059C_misfold_n)
   YCL059C_folding → YCL059C_misfolding  (nucleus)

11635. YCL059C Misfolding (YCL059C_degradation_misfolding_n)
   YCL059C_misfolding → YCL059C_subunit  (nucleus)

11636. YCR057C folding into n (YCR057C_folding_n)
   YCR057C_peptide → YCR057C_folding  (nucleus)

11637. YCR057C Misfolding (YCR057C_misfold_n)
   YCR057C_folding → YCR057C_misfolding  (nucleus)

11638. YCR057C Misfolding (YCR057C_degradation_misfolding_n)
   YCR057C_misfolding → YCR057C_subunit  (nucleus)

11639. YCR072C folding into n (YCR072C_folding_n)
   YCR072C_peptide → YCR072C_folding  (nucleus)

11640. YCR072C Misfolding (YCR072C_misfold_n)
   YCR072C_folding → YCR072C_misfolding  (nucleus)

11641. YCR072C Misfolding (YCR072C_degradation_misfolding_n)
   YCR072C_misfolding → YCR072C_subunit  (nucleus)

11642. YDL014W folding into n (YDL014W_folding_n)
   YDL014W_peptide → YDL014W_folding  (nucleus)

11643. YDL014W Misfolding (YDL014W_misfold_n)
   YDL014W_folding → YDL014W_misfolding  (nucleus)

11644. YDL014W Misfolding (YDL014W_degradation_misfolding_n)
   YDL014W_misfolding → YDL014W_subunit  (nucleus)

11645. YDL031W folding into n (YDL031W_folding_n)
   YDL031W_peptide → YDL031W_folding  (nucleus)

11646. YDL031W Misfolding (YDL031W_misfold_n)
   YDL031W_folding → YDL031W_misfolding  (nucleus)

11647. YDL031W Misfolding (YDL031W_degradation_misfolding_n)
   YDL031W_misfolding → YDL031W_subunit  (nucleus)

11648. YDL148C folding into n (YDL148C_folding_n)
   YDL148C_peptide → YDL148C_folding  (nucleus)

11649. YDL148C Misfolding (YDL148C_misfold_n)
   YDL148C_folding → YDL148C_misfolding  (nucleus)

11650. YDL148C Misfolding (YDL148C_degradation_misfolding_n)
   YDL148C_misfolding → YDL148C_subunit  (nucleus)

11651. YDL153C folding into n (YDL153C_folding_n)
   YDL153C_peptide → YDL153C_folding  (nucleus)

11652. YDL153C Misfolding (YDL153C_misfold_n)
   YDL153C_folding → YDL153C_misfolding  (nucleus)

11653. YDL153C Misfolding (YDL153C_degradation_misfolding_n)
   YDL153C_misfolding → YDL153C_subunit  (nucleus)

11654. YDL213C folding into n (YDL213C_folding_n)
   YDL213C_peptide → YDL213C_folding  (nucleus)

11655. YDL213C Misfolding (YDL213C_misfold_n)
   YDL213C_folding → YDL213C_misfolding  (nucleus)

11656. YDL213C Misfolding (YDL213C_degradation_misfolding_n)
   YDL213C_misfolding → YDL213C_subunit  (nucleus)

11657. YDR021W folding into n (YDR021W_folding_n)
   YDR021W_peptide → YDR021W_folding  (nucleus)

11658. YDR021W Misfolding (YDR021W_misfold_n)
   YDR021W_folding → YDR021W_misfolding  (nucleus)

11659. YDR021W Misfolding (YDR021W_degradation_misfolding_n)
   YDR021W_misfolding → YDR021W_subunit  (nucleus)

11660. YDR060W folding into n (YDR060W_folding_n)
   YDR060W_peptide → YDR060W_folding  (nucleus)

11661. YDR060W Misfolding (YDR060W_misfold_n)
   YDR060W_folding → YDR060W_misfolding  (nucleus)

11662. YDR060W Misfolding (YDR060W_degradation_misfolding_n)
   YDR060W_misfolding → YDR060W_subunit  (nucleus)

11663. YDR087C folding into n (YDR087C_folding_n)
   YDR087C_peptide → YDR087C_folding  (nucleus)

11664. YDR087C Misfolding (YDR087C_misfold_n)
   YDR087C_folding → YDR087C_misfolding  (nucleus)

11665. YDR087C Misfolding (YDR087C_degradation_misfolding_n)
   YDR087C_misfolding → YDR087C_subunit  (nucleus)

11666. YDR312W folding into n (YDR312W_folding_n)
   YDR312W_peptide → YDR312W_folding  (nucleus)

11667. YDR312W Misfolding (YDR312W_misfold_n)
   YDR312W_folding → YDR312W_misfolding  (nucleus)

11668. YDR312W Misfolding (YDR312W_degradation_misfolding_n)
   YDR312W_misfolding → YDR312W_subunit  (nucleus)

11669. YDR324C folding into n (YDR324C_folding_n)
   YDR324C_peptide → YDR324C_folding  (nucleus)

11670. YDR324C Misfolding (YDR324C_misfold_n)
   YDR324C_folding → YDR324C_misfolding  (nucleus)

11671. YDR324C Misfolding (YDR324C_degradation_misfolding_n)
   YDR324C_misfolding → YDR324C_subunit  (nucleus)

11672. YDR339C folding into n (YDR339C_folding_n)
   YDR339C_peptide → YDR339C_folding  (nucleus)

11673. YDR339C Misfolding (YDR339C_misfold_n)
   YDR339C_folding → YDR339C_misfolding  (nucleus)

11674. YDR339C Misfolding (YDR339C_degradation_misfolding_n)
   YDR339C_misfolding → YDR339C_subunit  (nucleus)

11675. YDR365C folding into n (YDR365C_folding_n)
   YDR365C_peptide → YDR365C_folding  (nucleus)

11676. YDR365C Misfolding (YDR365C_misfold_n)
   YDR365C_folding → YDR365C_misfolding  (nucleus)

11677. YDR365C Misfolding (YDR365C_degradation_misfolding_n)
   YDR365C_misfolding → YDR365C_subunit  (nucleus)

11678. YDR412W folding into n (YDR412W_folding_n)
   YDR412W_peptide → YDR412W_folding  (nucleus)

11679. YDR412W Misfolding (YDR412W_misfold_n)
   YDR412W_folding → YDR412W_misfolding  (nucleus)

11680. YDR412W Misfolding (YDR412W_degradation_misfolding_n)
   YDR412W_misfolding → YDR412W_subunit  (nucleus)

11681. YDR449C folding into n (YDR449C_folding_n)
   YDR449C_peptide → YDR449C_folding  (nucleus)

11682. YDR449C Misfolding (YDR449C_misfold_n)
   YDR449C_folding → YDR449C_misfolding  (nucleus)

11683. YDR449C Misfolding (YDR449C_degradation_misfolding_n)
   YDR449C_misfolding → YDR449C_subunit  (nucleus)

11684. YDR496C folding into n (YDR496C_folding_n)
   YDR496C_peptide → YDR496C_folding  (nucleus)

11685. YDR496C Misfolding (YDR496C_misfold_n)
   YDR496C_folding → YDR496C_misfolding  (nucleus)

11686. YDR496C Misfolding (YDR496C_degradation_misfolding_n)
   YDR496C_misfolding → YDR496C_subunit  (nucleus)

11687. YEL026W folding into n (YEL026W_folding_n)
   YEL026W_peptide → YEL026W_folding  (nucleus)

11688. YEL026W Misfolding (YEL026W_misfold_n)
   YEL026W_folding → YEL026W_misfolding  (nucleus)

11689. YEL026W Misfolding (YEL026W_degradation_misfolding_n)
   YEL026W_misfolding → YEL026W_subunit  (nucleus)

11690. YEL055C folding into n (YEL055C_folding_n)
   YEL055C_peptide → YEL055C_folding  (nucleus)

11691. YEL055C Misfolding (YEL055C_misfold_n)
   YEL055C_folding → YEL055C_misfolding  (nucleus)

11692. YEL055C Misfolding (YEL055C_degradation_misfolding_n)
   YEL055C_misfolding → YEL055C_subunit  (nucleus)

11693. YER002W folding into n (YER002W_folding_n)
   YER002W_peptide → YER002W_folding  (nucleus)

11694. YER002W Misfolding (YER002W_misfold_n)
   YER002W_folding → YER002W_misfolding  (nucleus)

11695. YER002W Misfolding (YER002W_degradation_misfolding_n)
   YER002W_misfolding → YER002W_subunit  (nucleus)

11696. YER006W folding into n (YER006W_folding_n)
   YER006W_peptide → YER006W_folding  (nucleus)

11697. YER006W Misfolding (YER006W_misfold_n)
   YER006W_folding → YER006W_misfolding  (nucleus)

11698. YER006W Misfolding (YER006W_degradation_misfolding_n)
   YER006W_misfolding → YER006W_subunit  (nucleus)

11699. YER082C folding into n (YER082C_folding_n)
   YER082C_peptide → YER082C_folding  (nucleus)

11700. YER082C Misfolding (YER082C_misfold_n)
   YER082C_folding → YER082C_misfolding  (nucleus)

11701. YER082C Misfolding (YER082C_degradation_misfolding_n)
   YER082C_misfolding → YER082C_subunit  (nucleus)

11702. YER126C folding into n (YER126C_folding_n)
   YER126C_peptide → YER126C_folding  (nucleus)

11703. YER126C Misfolding (YER126C_misfold_n)
   YER126C_folding → YER126C_misfolding  (nucleus)

11704. YER126C Misfolding (YER126C_degradation_misfolding_n)
   YER126C_misfolding → YER126C_subunit  (nucleus)

11705. YER127W folding into n (YER127W_folding_n)
   YER127W_peptide → YER127W_folding  (nucleus)

11706. YER127W Misfolding (YER127W_misfold_n)
   YER127W_folding → YER127W_misfolding  (nucleus)

11707. YER127W Misfolding (YER127W_degradation_misfolding_n)
   YER127W_misfolding → YER127W_subunit  (nucleus)

11708. YFL002C folding into n (YFL002C_folding_n)
   YFL002C_peptide → YFL002C_folding  (nucleus)

11709. YFL002C Misfolding (YFL002C_misfold_n)
   YFL002C_folding → YFL002C_misfolding  (nucleus)

11710. YFL002C Misfolding (YFL002C_degradation_misfolding_n)
   YFL002C_misfolding → YFL002C_subunit  (nucleus)

11711. YFR001W folding into n (YFR001W_folding_n)
   YFR001W_peptide → YFR001W_folding  (nucleus)

11712. YFR001W Misfolding (YFR001W_misfold_n)
   YFR001W_folding → YFR001W_misfolding  (nucleus)

11713. YFR001W Misfolding (YFR001W_degradation_misfolding_n)
   YFR001W_misfolding → YFR001W_subunit  (nucleus)

11714. YGL029W folding into n (YGL029W_folding_n)
   YGL029W_peptide → YGL029W_folding  (nucleus)

11715. YGL029W Misfolding (YGL029W_misfold_n)
   YGL029W_folding → YGL029W_misfolding  (nucleus)

11716. YGL029W Misfolding (YGL029W_degradation_misfolding_n)
   YGL029W_misfolding → YGL029W_subunit  (nucleus)

11717. YGL078C folding into n (YGL078C_folding_n)
   YGL078C_peptide → YGL078C_folding  (nucleus)

11718. YGL078C Misfolding (YGL078C_misfold_n)
   YGL078C_folding → YGL078C_misfolding  (nucleus)

11719. YGL078C Misfolding (YGL078C_degradation_misfolding_n)
   YGL078C_misfolding → YGL078C_subunit  (nucleus)

11720. YGL111W folding into n (YGL111W_folding_n)
   YGL111W_peptide → YGL111W_folding  (nucleus)

11721. YGL111W Misfolding (YGL111W_misfold_n)
   YGL111W_folding → YGL111W_misfolding  (nucleus)

11722. YGL111W Misfolding (YGL111W_degradation_misfolding_n)
   YGL111W_misfolding → YGL111W_subunit  (nucleus)

11723. YGL120C folding into n (YGL120C_folding_n)
   YGL120C_peptide → YGL120C_folding  (nucleus)

11724. YGL120C Misfolding (YGL120C_misfold_n)
   YGL120C_folding → YGL120C_misfolding  (nucleus)

11725. YGL120C Misfolding (YGL120C_degradation_misfolding_n)
   YGL120C_misfolding → YGL120C_subunit  (nucleus)

11726. YGL171W folding into n (YGL171W_folding_n)
   YGL171W_peptide → YGL171W_folding  (nucleus)

11727. YGL171W Misfolding (YGL171W_misfold_n)
   YGL171W_folding → YGL171W_misfolding  (nucleus)

11728. YGL171W Misfolding (YGL171W_degradation_misfolding_n)
   YGL171W_misfolding → YGL171W_subunit  (nucleus)

11729. YGL246C folding into n (YGL246C_folding_n)
   YGL246C_peptide → YGL246C_folding  (nucleus)

11730. YGL246C Misfolding (YGL246C_misfold_n)
   YGL246C_folding → YGL246C_misfolding  (nucleus)

11731. YGL246C Misfolding (YGL246C_degradation_misfolding_n)
   YGL246C_misfolding → YGL246C_subunit  (nucleus)

11732. YGR081C folding into n (YGR081C_folding_n)
   YGR081C_peptide → YGR081C_folding  (nucleus)

11733. YGR081C Misfolding (YGR081C_misfold_n)
   YGR081C_folding → YGR081C_misfolding  (nucleus)

11734. YGR081C Misfolding (YGR081C_degradation_misfolding_n)
   YGR081C_misfolding → YGR081C_subunit  (nucleus)

11735. YGR090W folding into n (YGR090W_folding_n)
   YGR090W_peptide → YGR090W_folding  (nucleus)

11736. YGR090W Misfolding (YGR090W_misfold_n)
   YGR090W_folding → YGR090W_misfolding  (nucleus)

11737. YGR090W Misfolding (YGR090W_degradation_misfolding_n)
   YGR090W_misfolding → YGR090W_subunit  (nucleus)

11738. YGR103W folding into n (YGR103W_folding_n)
   YGR103W_peptide → YGR103W_folding  (nucleus)

11739. YGR103W Misfolding (YGR103W_misfold_n)
   YGR103W_folding → YGR103W_misfolding  (nucleus)

11740. YGR103W Misfolding (YGR103W_degradation_misfolding_n)
   YGR103W_misfolding → YGR103W_subunit  (nucleus)

11741. YGR128C folding into n (YGR128C_folding_n)
   YGR128C_peptide → YGR128C_folding  (nucleus)

11742. YGR128C Misfolding (YGR128C_misfold_n)
   YGR128C_folding → YGR128C_misfolding  (nucleus)

11743. YGR128C Misfolding (YGR128C_degradation_misfolding_n)
   YGR128C_misfolding → YGR128C_subunit  (nucleus)

11744. YGR159C folding into n (YGR159C_folding_n)
   YGR159C_peptide → YGR159C_folding  (nucleus)

11745. YGR159C Misfolding (YGR159C_misfold_n)
   YGR159C_folding → YGR159C_misfolding  (nucleus)

11746. YGR159C Misfolding (YGR159C_degradation_misfolding_n)
   YGR159C_misfolding → YGR159C_subunit  (nucleus)

11747. YGR245C folding into n (YGR245C_folding_n)
   YGR245C_peptide → YGR245C_folding  (nucleus)

11748. YGR245C Misfolding (YGR245C_misfold_n)
   YGR245C_folding → YGR245C_misfolding  (nucleus)

11749. YGR245C Misfolding (YGR245C_degradation_misfolding_n)
   YGR245C_misfolding → YGR245C_subunit  (nucleus)

11750. YGR251W folding into n (YGR251W_folding_n)
   YGR251W_peptide → YGR251W_folding  (nucleus)

11751. YGR251W Misfolding (YGR251W_misfold_n)
   YGR251W_folding → YGR251W_misfolding  (nucleus)

11752. YGR251W Misfolding (YGR251W_degradation_misfolding_n)
   YGR251W_misfolding → YGR251W_subunit  (nucleus)

11753. YGR276C folding into n (YGR276C_folding_n)
   YGR276C_peptide → YGR276C_folding  (nucleus)

11754. YGR276C Misfolding (YGR276C_misfold_n)
   YGR276C_folding → YGR276C_misfolding  (nucleus)

11755. YGR276C Misfolding (YGR276C_degradation_misfolding_n)
   YGR276C_misfolding → YGR276C_subunit  (nucleus)

11756. YGR280C folding into n (YGR280C_folding_n)
   YGR280C_peptide → YGR280C_folding  (nucleus)

11757. YGR280C Misfolding (YGR280C_misfold_n)
   YGR280C_folding → YGR280C_misfolding  (nucleus)

11758. YGR280C Misfolding (YGR280C_degradation_misfolding_n)
   YGR280C_misfolding → YGR280C_subunit  (nucleus)

11759. YHR052W folding into n (YHR052W_folding_n)
   YHR052W_peptide → YHR052W_folding  (nucleus)

11760. YHR052W Misfolding (YHR052W_misfold_n)
   YHR052W_folding → YHR052W_misfolding  (nucleus)

11761. YHR052W Misfolding (YHR052W_degradation_misfolding_n)
   YHR052W_misfolding → YHR052W_subunit  (nucleus)

11762. YHR065C folding into n (YHR065C_folding_n)
   YHR065C_peptide → YHR065C_folding  (nucleus)

11763. YHR065C Misfolding (YHR065C_misfold_n)
   YHR065C_folding → YHR065C_misfolding  (nucleus)

11764. YHR065C Misfolding (YHR065C_degradation_misfolding_n)
   YHR065C_misfolding → YHR065C_subunit  (nucleus)

11765. YHR066W folding into n (YHR066W_folding_n)
   YHR066W_peptide → YHR066W_folding  (nucleus)

11766. YHR066W Misfolding (YHR066W_misfold_n)
   YHR066W_folding → YHR066W_misfolding  (nucleus)

11767. YHR066W Misfolding (YHR066W_degradation_misfolding_n)
   YHR066W_misfolding → YHR066W_subunit  (nucleus)

11768. YHR085W folding into n (YHR085W_folding_n)
   YHR085W_peptide → YHR085W_folding  (nucleus)

11769. YHR085W Misfolding (YHR085W_misfold_n)
   YHR085W_folding → YHR085W_misfolding  (nucleus)

11770. YHR085W Misfolding (YHR085W_degradation_misfolding_n)
   YHR085W_misfolding → YHR085W_subunit  (nucleus)

11771. YHR088W folding into n (YHR088W_folding_n)
   YHR088W_peptide → YHR088W_folding  (nucleus)

11772. YHR088W Misfolding (YHR088W_misfold_n)
   YHR088W_folding → YHR088W_misfolding  (nucleus)

11773. YHR088W Misfolding (YHR088W_degradation_misfolding_n)
   YHR088W_misfolding → YHR088W_subunit  (nucleus)

11774. YHR148W folding into n (YHR148W_folding_n)
   YHR148W_peptide → YHR148W_folding  (nucleus)

11775. YHR148W Misfolding (YHR148W_misfold_n)
   YHR148W_folding → YHR148W_misfolding  (nucleus)

11776. YHR148W Misfolding (YHR148W_degradation_misfolding_n)
   YHR148W_misfolding → YHR148W_subunit  (nucleus)

11777. YHR169W folding into n (YHR169W_folding_n)
   YHR169W_peptide → YHR169W_folding  (nucleus)

11778. YHR169W Misfolding (YHR169W_misfold_n)
   YHR169W_folding → YHR169W_misfolding  (nucleus)

11779. YHR169W Misfolding (YHR169W_degradation_misfolding_n)
   YHR169W_misfolding → YHR169W_subunit  (nucleus)

11780. YHR196W folding into n (YHR196W_folding_n)
   YHR196W_peptide → YHR196W_folding  (nucleus)

11781. YHR196W Misfolding (YHR196W_misfold_n)
   YHR196W_folding → YHR196W_misfolding  (nucleus)

11782. YHR196W Misfolding (YHR196W_degradation_misfolding_n)
   YHR196W_misfolding → YHR196W_subunit  (nucleus)

11783. YHR197W folding into n (YHR197W_folding_n)
   YHR197W_peptide → YHR197W_folding  (nucleus)

11784. YHR197W Misfolding (YHR197W_misfold_n)
   YHR197W_folding → YHR197W_misfolding  (nucleus)

11785. YHR197W Misfolding (YHR197W_degradation_misfolding_n)
   YHR197W_misfolding → YHR197W_subunit  (nucleus)

11786. YIL091C folding into n (YIL091C_folding_n)
   YIL091C_peptide → YIL091C_folding  (nucleus)

11787. YIL091C Misfolding (YIL091C_misfold_n)
   YIL091C_folding → YIL091C_misfolding  (nucleus)

11788. YIL091C Misfolding (YIL091C_degradation_misfolding_n)
   YIL091C_misfolding → YIL091C_subunit  (nucleus)

11789. YIL148W folding into n (YIL148W_folding_n)
   YIL148W_peptide → YIL148W_folding  (nucleus)

11790. Mach_Ribosome_complex_formation
   YGR214W_folding [cytoplasm] + YLR048W_folding [cytoplasm] + YLR441C_folding [cytoplasm] + YML063W_folding [cytoplasm] + YGL123W_folding [cytoplasm] + YNL178W_folding [cytoplasm] + YJR145C_folding [cytoplasm] + YHR203C_folding [cytoplasm] + YJR123W_folding [cytoplasm] + YPL090C_folding [cytoplasm] + YBR181C_folding [cytoplasm] + YOR096W_folding [cytoplasm] + YNL096C_folding [cytoplasm] + YBL072C_folding [cytoplasm] + YER102W_folding [cytoplasm] + YPL081W_folding [cytoplasm] + YBR189W_folding [cytoplasm] + YOR293W_folding [cytoplasm] + YMR230W_folding [cytoplasm] + YDR025W_folding [cytoplasm] + YBR048W_folding [cytoplasm] + YOR369C_folding [cytoplasm] + YDR064W_folding [cytoplasm] + YCR031C_folding [cytoplasm] + YJL191W_folding [cytoplasm] + YOL040C_folding [cytoplasm] + YMR143W_folding [cytoplasm] + YDL083C_folding [cytoplasm] + YML024W_folding [cytoplasm] + YDR447C_folding [cytoplasm] + YDR450W_folding [cytoplasm] + YML026C_folding [cytoplasm] + YOL121C_folding [cytoplasm] + YNL302C_folding [cytoplasm] + YHL015W_folding [cytoplasm] + YKR057W_folding [cytoplasm] + YJL136C_folding [cytoplasm] + YJL190C_folding [cytoplasm] + YLR367W_folding [cytoplasm] + YGR118W_folding [cytoplasm] + YPR132W_folding [cytoplasm] + YER074W_folding [cytoplasm] + YIL069C_folding [cytoplasm] + YGR027C_folding [cytoplasm] + YLR333C_folding [cytoplasm] + YGL189C_folding [cytoplasm] + YER131W_folding [cytoplasm] + YKL156W_folding [cytoplasm] + YHR021C_folding [cytoplasm] + YLR264W_folding [cytoplasm] + YLR388W_folding [cytoplasm] + YDL061C_folding [cytoplasm] + YLR287C_A_folding [cytoplasm] + YOR182C_folding [cytoplasm] + YLR167W_folding [nucleus] + YMR116C_folding [cytoplasm] + YPL220W_folding [cytoplasm] + YGL135W_folding [cytoplasm] + YFR031C_A_folding [cytoplasm] + YIL018W_folding [cytoplasm] + YOR063W_folding [cytoplasm] + YBR031W_folding [cytoplasm] + YDR012W_folding [cytoplasm] + YPL131W_folding [cytoplasm] + YML073C_folding [cytoplasm] + YLR448W_folding [cytoplasm] + YGL076C_folding [cytoplasm] + YPL198W_folding [cytoplasm] + YHL033C_folding [cytoplasm] + YLL045C_folding [cytoplasm] + YGL147C_folding [cytoplasm] + YLR075W_folding [cytoplasm] + YPR102C_folding [cytoplasm] + YGR085C_folding [cytoplasm] + YEL054C_folding [cytoplasm] + YDR418W_folding [cytoplasm] + YDL082W_folding [cytoplasm] + YMR142C_folding [cytoplasm] + YKL006W_folding [cytoplasm] + YHL001W_folding [cytoplasm] + YLR029C_folding [cytoplasm] + YMR121C_folding [cytoplasm] + YIL133C_folding [cytoplasm] + YNL069C_folding [cytoplasm] + YKL180W_folding [cytoplasm] + YJL177W_folding [cytoplasm] + YOL120C_folding [cytoplasm] + YNL301C_folding [cytoplasm] + YBR084C_A_folding [cytoplasm] + YBL027W_folding [cytoplasm] + YBR191W_folding [cytoplasm] + YPL079W_folding [cytoplasm] + YLR061W_folding [cytoplasm] + YFL034C_A_folding [cytoplasm] + YBL087C_folding [cytoplasm] + YER117W_folding [cytoplasm] + YGL031C_folding [cytoplasm] + YGR148C_folding [cytoplasm] + YOL127W_folding [cytoplasm] + YLR344W_folding [cytoplasm] + YGR034W_folding [cytoplasm] + YHR010W_folding [cytoplasm] + YDR471W_folding [cytoplasm] + YGL103W_folding [cytoplasm] + YFR032C_A_folding [cytoplasm] + YGL030W_folding [cytoplasm] + YDL075W_folding [cytoplasm] + YLR406C_folding [cytoplasm] + YBL092W_folding [cytoplasm] + YPL143W_folding [cytoplasm] + YOR234C_folding [cytoplasm] + YER056C_A_folding [cytoplasm] + YIL052C_folding [cytoplasm] + YDL191W_folding [cytoplasm] + YDL136W_folding [cytoplasm] + YMR194W_folding [cytoplasm] + YPL249C_A_folding [cytoplasm] + YLR185W_folding [cytoplasm] + YDR500C_folding [cytoplasm] + YLR325C_folding [cytoplasm] + YJL189W_folding [cytoplasm] + YIL148W_folding [nucleus] + YKR094C_folding [nucleus] + YDL184C_folding [cytoplasm] + YDL133C_A_folding [cytoplasm] + YNL162W_folding [cytoplasm] + YHR141C_folding [cytoplasm] + YPR043W_folding [cytoplasm] + YJR094W_A_folding [cytoplasm] + YLR340W_folding [cytoplasm] + YDL081C_folding [cytoplasm] + YOL039W_folding [cytoplasm] + YDR382W_folding [cytoplasm] + YOR267C_folding [cytoplasm] + YNL067W_folding [cytoplasm] + YMR242C_folding [cytoplasm] + YOR312C_folding [cytoplasm] + YDL130W_folding [cytoplasm] → Mach_Ribosome_complex [cytoplasm]

11791. YIL148W Misfolding (YIL148W_misfold_n)
   YIL148W_folding → YIL148W_misfolding  (nucleus)

11792. YIL148W Misfolding (YIL148W_degradation_misfolding_n)
   YIL148W_misfolding → YIL148W_subunit  (nucleus)

11793. YIR026C folding into n (YIR026C_folding_n)
   YIR026C_peptide → YIR026C_folding  (nucleus)

11794. YIR026C Misfolding (YIR026C_misfold_n)
   YIR026C_folding → YIR026C_misfolding  (nucleus)

11795. YIR026C Misfolding (YIR026C_degradation_misfolding_n)
   YIR026C_misfolding → YIR026C_subunit  (nucleus)

11796. YJL010C folding into n (YJL010C_folding_n)
   YJL010C_peptide → YJL010C_folding  (nucleus)

11797. YJL010C Misfolding (YJL010C_misfold_n)
   YJL010C_folding → YJL010C_misfolding  (nucleus)

11798. YJL010C Misfolding (YJL010C_degradation_misfolding_n)
   YJL010C_misfolding → YJL010C_subunit  (nucleus)

11799. YJL033W folding into n (YJL033W_folding_n)
   YJL033W_peptide → YJL033W_folding  (nucleus)

11800. YJL033W Misfolding (YJL033W_misfold_n)
   YJL033W_folding → YJL033W_misfolding  (nucleus)

11801. YJL033W Misfolding (YJL033W_degradation_misfolding_n)
   YJL033W_misfolding → YJL033W_subunit  (nucleus)

11802. YJL050W folding into n (YJL050W_folding_n)
   YJL050W_peptide → YJL050W_folding  (nucleus)

11803. YJL050W Misfolding (YJL050W_misfold_n)
   YJL050W_folding → YJL050W_misfolding  (nucleus)

11804. YJL050W Misfolding (YJL050W_degradation_misfolding_n)
   YJL050W_misfolding → YJL050W_subunit  (nucleus)

11805. YJL069C folding into n (YJL069C_folding_n)
   YJL069C_peptide → YJL069C_folding  (nucleus)

11806. YJL069C Misfolding (YJL069C_misfold_n)
   YJL069C_folding → YJL069C_misfolding  (nucleus)

11807. YJL069C Misfolding (YJL069C_degradation_misfolding_n)
   YJL069C_misfolding → YJL069C_subunit  (nucleus)

11808. YJL109C folding into n (YJL109C_folding_n)
   YJL109C_peptide → YJL109C_folding  (nucleus)

11809. YJL109C Misfolding (YJL109C_misfold_n)
   YJL109C_folding → YJL109C_misfolding  (nucleus)

11810. YJL109C Misfolding (YJL109C_degradation_misfolding_n)
   YJL109C_misfolding → YJL109C_subunit  (nucleus)

11811. YJR002W folding into n (YJR002W_folding_n)
   YJR002W_peptide → YJR002W_folding  (nucleus)

11812. YJR002W Misfolding (YJR002W_misfold_n)
   YJR002W_folding → YJR002W_misfolding  (nucleus)

11813. YJR002W Misfolding (YJR002W_degradation_misfolding_n)
   YJR002W_misfolding → YJR002W_subunit  (nucleus)

11814. YJR041C folding into n (YJR041C_folding_n)
   YJR041C_peptide → YJR041C_folding  (nucleus)

11815. YJR041C Misfolding (YJR041C_misfold_n)
   YJR041C_folding → YJR041C_misfolding  (nucleus)

11816. YJR041C Misfolding (YJR041C_degradation_misfolding_n)
   YJR041C_misfolding → YJR041C_subunit  (nucleus)

11817. YKL009W folding into n (YKL009W_folding_n)
   YKL009W_peptide → YKL009W_folding  (nucleus)

11818. YKL009W Misfolding (YKL009W_misfold_n)
   YKL009W_folding → YKL009W_misfolding  (nucleus)

11819. YKL009W Misfolding (YKL009W_degradation_misfolding_n)
   YKL009W_misfolding → YKL009W_subunit  (nucleus)

11820. YKL010C folding into n (YKL010C_folding_n)
   YKL010C_peptide → YKL010C_folding  (nucleus)

11821. YKL010C Misfolding (YKL010C_misfold_n)
   YKL010C_folding → YKL010C_misfolding  (nucleus)

11822. YKL010C Misfolding (YKL010C_degradation_misfolding_n)
   YKL010C_misfolding → YKL010C_subunit  (nucleus)

11823. YKL014C folding into n (YKL014C_folding_n)
   YKL014C_peptide → YKL014C_folding  (nucleus)

11824. YKL014C Misfolding (YKL014C_misfold_n)
   YKL014C_folding → YKL014C_misfolding  (nucleus)

11825. YKL014C Misfolding (YKL014C_degradation_misfolding_n)
   YKL014C_misfolding → YKL014C_subunit  (nucleus)

11826. YKL021C folding into n (YKL021C_folding_n)
   YKL021C_peptide → YKL021C_folding  (nucleus)

11827. YKL021C Misfolding (YKL021C_misfold_n)
   YKL021C_folding → YKL021C_misfolding  (nucleus)

11828. YKL021C Misfolding (YKL021C_degradation_misfolding_n)
   YKL021C_misfolding → YKL021C_subunit  (nucleus)

11829. YKL078W folding into n (YKL078W_folding_n)
   YKL078W_peptide → YKL078W_folding  (nucleus)

11830. YKL078W Misfolding (YKL078W_misfold_n)
   YKL078W_folding → YKL078W_misfolding  (nucleus)

11831. YKL078W Misfolding (YKL078W_degradation_misfolding_n)
   YKL078W_misfolding → YKL078W_subunit  (nucleus)

11832. YKL082C folding into n (YKL082C_folding_n)
   YKL082C_peptide → YKL082C_folding  (nucleus)

11833. YKL082C Misfolding (YKL082C_misfold_n)
   YKL082C_folding → YKL082C_misfolding  (nucleus)

11834. YKL082C Misfolding (YKL082C_degradation_misfolding_n)
   YKL082C_misfolding → YKL082C_subunit  (nucleus)

11835. YKL099C folding into n (YKL099C_folding_n)
   YKL099C_peptide → YKL099C_folding  (nucleus)

11836. YKL099C Misfolding (YKL099C_misfold_n)
   YKL099C_folding → YKL099C_misfolding  (nucleus)

11837. YKL099C Misfolding (YKL099C_degradation_misfolding_n)
   YKL099C_misfolding → YKL099C_subunit  (nucleus)

11838. YKL172W folding into n (YKL172W_folding_n)
   YKL172W_peptide → YKL172W_folding  (nucleus)

11839. YKL172W Misfolding (YKL172W_misfold_n)
   YKL172W_folding → YKL172W_misfolding  (nucleus)

11840. YKL172W Misfolding (YKL172W_degradation_misfolding_n)
   YKL172W_misfolding → YKL172W_subunit  (nucleus)

11841. YKL186C folding into n (YKL186C_folding_n)
   YKL186C_peptide → YKL186C_folding  (nucleus)

11842. YKL186C Misfolding (YKL186C_misfold_n)
   YKL186C_folding → YKL186C_misfolding  (nucleus)

11843. YKL186C Misfolding (YKL186C_degradation_misfolding_n)
   YKL186C_misfolding → YKL186C_subunit  (nucleus)

11844. YKR024C folding into n (YKR024C_folding_n)
   YKR024C_peptide → YKR024C_folding  (nucleus)

11845. YKR024C Misfolding (YKR024C_misfold_n)
   YKR024C_folding → YKR024C_misfolding  (nucleus)

11846. YKR024C Misfolding (YKR024C_degradation_misfolding_n)
   YKR024C_misfolding → YKR024C_subunit  (nucleus)

11847. YKR060W folding into n (YKR060W_folding_n)
   YKR060W_peptide → YKR060W_folding  (nucleus)

11848. YKR060W Misfolding (YKR060W_misfold_n)
   YKR060W_folding → YKR060W_misfolding  (nucleus)

11849. YKR060W Misfolding (YKR060W_degradation_misfolding_n)
   YKR060W_misfolding → YKR060W_subunit  (nucleus)

11850. YKR081C folding into n (YKR081C_folding_n)
   YKR081C_peptide → YKR081C_folding  (nucleus)

11851. YKR081C Misfolding (YKR081C_misfold_n)
   YKR081C_folding → YKR081C_misfolding  (nucleus)

11852. YKR081C Misfolding (YKR081C_degradation_misfolding_n)
   YKR081C_misfolding → YKR081C_subunit  (nucleus)

11853. YKR094C folding into n (YKR094C_folding_n)
   YKR094C_peptide → YKR094C_folding  (nucleus)

11854. YKR094C Misfolding (YKR094C_misfold_n)
   YKR094C_folding → YKR094C_misfolding  (nucleus)

11855. YKR094C Misfolding (YKR094C_degradation_misfolding_n)
   YKR094C_misfolding → YKR094C_subunit  (nucleus)

11856. YLL008W folding into n (YLL008W_folding_n)
   YLL008W_peptide → YLL008W_folding  (nucleus)

11857. YLL008W Misfolding (YLL008W_misfold_n)
   YLL008W_folding → YLL008W_misfolding  (nucleus)

11858. YLL008W Misfolding (YLL008W_degradation_misfolding_n)
   YLL008W_misfolding → YLL008W_subunit  (nucleus)

11859. YLL011W folding into n (YLL011W_folding_n)
   YLL011W_peptide → YLL011W_folding  (nucleus)

11860. YLL011W Misfolding (YLL011W_misfold_n)
   YLL011W_folding → YLL011W_misfolding  (nucleus)

11861. YLL011W Misfolding (YLL011W_degradation_misfolding_n)
   YLL011W_misfolding → YLL011W_subunit  (nucleus)

11862. YLL024C ERAD misfold sec Kar2p complex (YLL024C_misfold_ERAD_sec_Kar2p_complex)
   16 H2O + 16 ATP + YLL024C → 16 H+ + 16 phosphate + 16 ADP + YLL024C_misf  (endoplasmic reticulum)

11863. YLL024C_ERAD2B
   YLL024C_misf → YLL024C_misf_G1  (endoplasmic reticulum)

11864. YLL024C_ER no real function3 (YLL024C_ERAD3B)
   YLL024C_misf_G1 → YLL024C_misf_G2  (endoplasmic reticulum)

11865. YLL024C_ER no real function4 (YLL024C_ERAD4B)
   YLL024C_misf_G2 → YLL024C_misf_G3  (endoplasmic reticulum)

11866. YLL024C_GPImisfoldII (YLL024C_ERAD5B)
   YLL024C_misf_G3 → YLL024C_misf_G4  (endoplasmic reticulum)

11867. YLL024C_Survaliancecplx formation of misfoled protein_Yos9p_Hrd3p_Hrd1p_Usa1p_Der1p (YLL024C_ERADL_sec_Cue1p_Ubc6p_Ubc7p_Yos9p_Hrd1p_Hrd3p_Der1p_Usa1p_complex)
   YLL024C_misf_G4 → YLL024C_misf_G5  (endoplasmic reticulum)

11868. YLL024C_cycle_accumulation
   YLL024C_misf → YLL024C_misf2  (endoplasmic reticulum)

11869. YLL024C cycle accumulation sec acc kar2p complex (YLL024C_cycle_accumulation_sec_acc_Kar2p_complex)
   160 H2O + 160 ATP + YLL024C_misf2 → 160 H+ + 160 phosphate + 160 ADP + YLL024C_misfolding_acc  (endoplasmic reticulum)

11870. YLL024C ERAD sec Dsk2p Rad23p Uba1p complex (YLL024C_ERAD7C_sec_Dsk2p_Rad23p_Uba1p_complex)
   YLL024C_misf_G6 → YLL024C_misfolding  (cytoplasm)

11871. YLL024C_degradation_misfolding_c
   YLL024C_misfolding → YLL024C_subunit  (cytoplasm)

11872. r_YLL024C_subunit_degradation
   830 H2O + 830 ATP + YLL024C_subunit → 830 H+ + 830 phosphate + 53 L-glutamate + 9 L-methionine + 59 L-alanine + 24 L-glutamine + 830 ADP + 48 L-aspartate + 49 L-glycine + 26 L-arginine + 32 L-asparagine + 39 L-serine + 3 L-cysteine + 5 L-histidine + 38 L-isoleucine + 28 L-proline + 45 L-threonine + L-tryptophan + 10 L-tyrosine + 48 L-leucine + 52 L-lysine + 28 L-phenylalanine + 43 L-valine  (cytoplasm)

11873. YLL024C_s_COPII_normal_ERGL1A_sec_Sec12p_Sar1p_Sec23p_Sec24p_Erv29p_Bet1p_Bos1p_complex Pre budding complex forming for soluble proteins (YLL024C_COPII_normal_ERGL1A_sec_Sec12p_Sar1p_Sec23p_Sec24p_Erv29p_Bet1p_Bos1p_complex)
   H2O + GTP + YLL024C → H+ + phosphate + GDP + YLL024C_COP_coated  (endoplasmic reticulum)

11874. YLL024C Mature (YLL024C_Mature)
   YLL024C → YLL024C_mature  (Golgi)

11875. YLL034C folding into n (YLL034C_folding_n)
   YLL034C_peptide → YLL034C_folding  (nucleus)

11876. YLL034C Misfolding (YLL034C_misfold_n)
   YLL034C_folding → YLL034C_misfolding  (nucleus)

11877. YLL034C Misfolding (YLL034C_degradation_misfolding_n)
   YLL034C_misfolding → YLL034C_subunit  (nucleus)

11878. YLR002C folding into n (YLR002C_folding_n)
   YLR002C_peptide → YLR002C_folding  (nucleus)

11879. YLR002C Misfolding (YLR002C_misfold_n)
   YLR002C_folding → YLR002C_misfolding  (nucleus)

11880. YLR002C Misfolding (YLR002C_degradation_misfolding_n)
   YLR002C_misfolding → YLR002C_subunit  (nucleus)

11881. YLR059C folding into m (YLR059C_folding_m)
   YLR059C_peptide → YLR059C_folding  (mitochondrion)

11882. YLR059C Misfolding (YLR059C_misfold_m)
   YLR059C_folding → YLR059C_misfolding  (mitochondrion)

11883. YLR059C Misfolding (YLR059C_degradation_misfolding_m)
   YLR059C_misfolding → YLR059C_subunit  (mitochondrion)

11884. YLR068W folding into n (YLR068W_folding_n)
   YLR068W_peptide → YLR068W_folding  (nucleus)

11885. YLR068W Misfolding (YLR068W_misfold_n)
   YLR068W_folding → YLR068W_misfolding  (nucleus)

11886. YLR068W Misfolding (YLR068W_degradation_misfolding_n)
   YLR068W_misfolding → YLR068W_subunit  (nucleus)

11887. YLR106C folding into n (YLR106C_folding_n)
   YLR106C_peptide → YLR106C_folding  (nucleus)

11888. YLR106C Misfolding (YLR106C_misfold_n)
   YLR106C_folding → YLR106C_misfolding  (nucleus)

11889. YLR106C Misfolding (YLR106C_degradation_misfolding_n)
   YLR106C_misfolding → YLR106C_subunit  (nucleus)

11890. YLR129W folding into n (YLR129W_folding_n)
   YLR129W_peptide → YLR129W_folding  (nucleus)

11891. YLR129W Misfolding (YLR129W_misfold_n)
   YLR129W_folding → YLR129W_misfolding  (nucleus)

11892. YLR129W Misfolding (YLR129W_degradation_misfolding_n)
   YLR129W_misfolding → YLR129W_subunit  (nucleus)

11893. YLR167W folding into n (YLR167W_folding_n)
   YLR167W_peptide → YLR167W_folding  (nucleus)

11894. YLR167W Misfolding (YLR167W_misfold_n)
   YLR167W_folding → YLR167W_misfolding  (nucleus)